AGORA 1.03 Pseudomonas fluorescens PfO-1: Nucleotide interconversion
Organism: Pseudomonas fluorescens PfO-1
69 reactions and 44 genes.

- AMP + ATP ⇌ 2 ADP in the cytosol. Adenylate Kinase (EC 2.7.4.3), encoded by 205922.3.peg.1127.
- AMP + GTP ⇌ ADP + GDP in the cytosol. Adentylate Kinase (GTP) (EC 2.7.4.10, 2.7.4.4), encoded by 205922.3.peg.1127.
- ATP → 3,5-cyclic AMP(1-) + Diphosphate in the cytosol. Adenylate Cyclase (EC 4.6.1.1), encoded by (g.353.peg.4080 or g.353.peg.5406 or g.353.peg.256) or (g.353.peg.4080 or g.353.peg.256 or g.353.peg.5406).
- 3,5-cyclic AMP(1-) + Water → AMP + proton in the cytosol. 3, 5-Cyclic-Nucleotide Phosphodiesterase (EC 3.1.4.17, 3.1.4.53), encoded by g.353.peg.1051.
- ADPribose + Water → AMP + 2 proton + alpha-D-Ribose 5-phosphate in the cytosol. ADPribose Diphosphatase (EC 3.6.1.13), encoded by g.353.peg.1318.
- Adenylylselenate + ATP → 3-Phosphoadenylylselenate + ADP + proton in the cytosol. Adenylyl-Selenate Kinase (EC 2.7.1.25), encoded by 205922.3.peg.170 or 205922.3.peg.2147 or 205922.3.peg.5713 or 205922.3.peg.935.
- L-aspartate(1-) + GTP + IMP → N6-(1,2-Dicarboxyethyl)-AMP + GDP + 2 proton + hydrogenphosphate in the cytosol. Adenylosuccinate Synthase (EC 6.3.4.4), encoded by 205922.3.peg.209.
- AMP + Water → Adenine + alpha-D-Ribose 5-phosphate in the cytosol. AMP nucleosidase (EC 3.2.2.4), encoded by g.353.peg.4895.
- Adenosine + hydrogenphosphate ⇌ Adenine + alpha-D-Ribose 1-phosphate in the cytosol. Purine-Nucleoside Phosphorylase (Adenosine) (EC 2.4.2.1), encoded by g.353.peg.4648.
- hydrogenphosphate + xanthosine ⇌ alpha-D-Ribose 1-phosphate + Xanthine in the cytosol. Purine-Nucleoside Phosphorylase (Xanthosine) (EC 2.4.2.-, 2.4.2.1), encoded by g.353.peg.4648.
- P(1),P(4)-bis(5-adenosyl) tetraphosphate(4-) + Water → 2 ADP + 2 proton in the cytosol. Ap4A hydrolase (EC 3.6.1.41), encoded by g.353.peg.3289.
- Water + adenosine 3,5-bismonophosphate(4-) → AMP + hydrogenphosphate in the cytosol. 3, 5-Bisphosphate Nucleotidase (EC 3.1.3.7, 3.1.3.97), encoded by g.353.peg.4834.
- ATP + CMP ⇌ ADP + CDP in the cytosol. Cytidylate Kinase (CMP) (EC 2.7.4.14, 2.7.4.25), encoded by g.353.peg.2629.
- AMP + CTP ⇌ ADP + CDP in the cytosol. adenylate kinase (CTP), encoded by 205922.3.peg.1127.
- ATP + CDP ⇌ ADP + CTP in the cytosol. Nucleoside-Diphosphate Kinase (ATP:CDP) (EC 2.7.4.6), encoded by g.353.peg.3632.
- CTP + Water + proton → Ammonium + UTP in the cytosol. dCTP deaminase (EC 3.5.4.13), encoded by g.353.peg.809.
- ATP + Ammonium + UTP → ADP + CTP + 2 proton + hydrogenphosphate in the cytosol. CTP Synthase (NH3) (EC 6.3.4.2), encoded by (g.353.peg.4081 or g.353.peg.641) or g.353.peg.5233.
- ATP + UDP ⇌ ADP + UTP in the cytosol. Nucleoside-Diphosphate Kinase (ATP:UDP) (EC 2.7.4.6), encoded by 205922.3.peg.4144.
- AMP + UTP ⇌ ADP + UDP in the cytosol. Uridine triphosphate:AMP phosphotransferase, encoded by 205922.3.peg.1127.
- CDP + Reduced thioredoxin → dCDP + Water + Oxidized thioredoxin in the cytosol. Ribonucleoside-Diphosphate Reductase (CDP) (EC 1.17.4.1), encoded by g.353.peg.4979 or g.353.peg.4580.
- AMP + dCTP ⇌ ADP + dCDP in the cytosol. adenylate kinase (dCTP), encoded by 205922.3.peg.1127.
- ATP + dCMP ⇌ ADP + dCDP in the cytosol. Cytidylate Kinase (dCMP) (EC 2.7.4.13, 2.7.4.14, 2.7.4.25), encoded by g.353.peg.2629.
- ATP + dCDP ⇌ ADP + dCTP in the cytosol. Nucleoside-Diphosphate Kinase (ATP:dCDP) (EC 2.7.4.6), encoded by g.353.peg.3632.
- dCTP + Water + proton → dUTP + Ammonium in the cytosol. dCTP deaminase (EC 3.5.4.13), encoded by g.353.peg.809.
- AMP + dUTP ⇌ ADP + dUDP in the cytosol. adenylate kinase (dUTP), encoded by 205922.3.peg.1127.
- ATP + dUDP ⇌ ADP + dUTP in the cytosol. Nucleoside-Diphosphate Kinase (ATP:dUDP) (EC 2.7.4.6), encoded by g.353.peg.3632.
- ATP + dUMP ⇌ ADP + dUDP in the cytosol. ATP:dUMP Phosphotransferase, encoded by g.353.peg.3823.
- Deoxyuridine + hydrogenphosphate ⇌ 2-Deoxy-D-ribose 1-phosphate + uracil in the cytosol. Deoxyuridine Phosphorylase (EC 2.4.2.1, 2.4.2.2, 2.4.2.3), encoded by g.353.peg.4648.
- Water + IMP + Nicotinamide adenine dinucleotide → proton + Nicotinamide adenine dinucleotide - reduced + Xanthosine 5-phosphate in the cytosol. IMP Dehydrogenase (EC 1.1.1.205), encoded by 205922.3.peg.5680.
- ATP + L-glutamine + Water + Xanthosine 5-phosphate → AMP + L-glutamate(1-) + GMP + 2 proton + Diphosphate in the cytosol. GMP Synthase (EC 6.3.5.2), encoded by 205922.3.peg.5679.
- ATP + GMP ⇌ ADP + GDP in the cytosol. Guanylate Kinase (GMP:ATP) (EC 2.7.4.8), encoded by g.353.peg.3823 or g.353.peg.3823.
- dATP + GMP ⇌ dADP + GDP in the cytosol. guanylate kinase (GMPdATP) (EC 2.7.4.8), encoded by g.353.peg.3823.
- AMP + dATP ⇌ ADP + dADP in the cytosol. adenylate kinase (dATP), encoded by 205922.3.peg.1127.
- ATP + dADP ⇌ ADP + dATP in the cytosol. Nucleoside-Diphosphate Kinase (ATP:dADP) (EC 2.7.4.6), encoded by g.353.peg.3632.
- ATP + dAMP(2-) ⇌ ADP + dADP in the cytosol. ATP:AMP Phosphotransferase Ec:2.7.4.11, encoded by g.353.peg.109.
- GMP + Water → Guanosine + hydrogenphosphate in the cytosol. 5-Nucleotidase (GMP) (EC 3.1.3.5), encoded by g.353.peg.2423.
- Guanosine + Water → Guanine + D-ribose in the cytosol. Guanosine ribohydrolase (EC 3.2.2.1, 3.2.2.8), encoded by g.353.peg.1203.
- Guanosine + Water + proton ⇌ Ammonium + xanthosine in the cytosol. Guanosine Aminohydrolase (EC 3.5.4.15), encoded by g.353.peg.1314.
- Water + xanthosine → D-ribose + Xanthine in the cytosol. Xanthosine hydrolase (EC 3.2.2.1), encoded by g.353.peg.1203.
- Water + Xanthosine 5-phosphate → hydrogenphosphate + xanthosine in the cytosol. 5-Nucleotidase (XMP) (EC 3.1.3.5), encoded by g.353.peg.2423.
- Water + Inosine → Hypoxanthine + D-ribose in the cytosol. Inosine hydrolase (EC 3.2.2.1, 3.2.2.2, 3.2.2.8), encoded by g.353.peg.1203.
- Water + Hypoxanthine + Nicotinamide adenine dinucleotide → proton + Nicotinamide adenine dinucleotide - reduced + Xanthine in the cytosol. hypoxanthine dehydrogenase (EC 1.17.1.4), encoded by g.353.peg.1954 or g.353.peg.782 or g.353.peg.1959 or g.353.peg.1959.
- ATP + GDP ⇌ ADP + GTP in the cytosol. Nucleoside-Diphosphate Kinase (ATP:GDP) (EC 2.7.4.6), encoded by g.353.peg.3632.
- dAMP(2-) + Water → 2-deoxyadenosine + hydrogenphosphate in the cytosol. 5-Nucleotidase (dAMP) (EC 3.1.3.5, 3.1.3.89), encoded by g.353.peg.2423.
- 2-deoxyadenosine + Water + proton → Deoxyinosine + Ammonium in the cytosol. Deoxyadenosine Deaminase (EC 3.5.4.4), encoded by g.353.peg.2059.
- AMP + Water → Adenosine + hydrogenphosphate in the cytosol. 5-Nucleotidase (AMP) (EC 3.1.3.5), encoded by g.353.peg.2423.
- Adenosine + ATP → ADP + AMP + proton in the cytosol. Adenosine Kinase (EC 2.7.1.20, 2.7.1.74), encoded by g.353.peg.4114.
- 3,5-cyclic GMP(1-) + Water → GMP + proton in the cytosol. 3, 5-Cyclic-Nucleotide Phosphodiesterase (EC 3.1.4.17, 3.1.4.35), encoded by g.353.peg.1051.
- Water + Guanosine 3,5-bis(diphosphate) → GDP + Diphosphate in the cytosol. guanosine-3,5-bis(diphosphate) 3-diphosphatase (EC 3.1.7.2), encoded by g.353.peg.998 or g.353.peg.3354.
- ADP + Reduced thioredoxin → dADP + Water + Oxidized thioredoxin in the cytosol. Ribonucleoside-Diphosphate Reductase (ADP) (EC 1.17.4.1), encoded by g.353.peg.4979 or g.353.peg.4580.
- GDP + Reduced thioredoxin → dGDP + Water + Oxidized thioredoxin in the cytosol. Ribonucleoside-Diphosphate Reductase (GDP) (EC 1.17.4.1), encoded by g.353.peg.4979 or g.353.peg.4580.
- AMP + dGTP ⇌ ADP + dGDP in the cytosol. adenylate kinase (dGTP), encoded by 205922.3.peg.1127.
- ATP + dGMP ⇌ ADP + dGDP in the cytosol. Deoxyguanylate Kinase (dGMP:ATP) (EC 2.7.4.12, 2.7.4.13, 2.7.4.8), encoded by g.353.peg.3823 or g.353.peg.3823.
- ATP + dGDP ⇌ ADP + dGTP in the cytosol. Nucleoside-Diphosphate Kinase (ATP:dGDP) (EC 2.7.4.6), encoded by g.353.peg.3632.
- dGTP + Water → Deoxyguanosine + triphosphate(5-) in the cytosol. Nucleoside triphosphate tripolyhydrolase (EC 3.1.5.1), encoded by g.353.peg.2395.
- ATP + Deoxyguanosine → ADP + dGMP + proton in the cytosol. ATP:Deoxyguanosine 5-Phosphotransferase, no gene assigned.
- dGMP + Water → Deoxyguanosine + hydrogenphosphate in the cytosol. 5-Nucleotidase (dGMP) (EC 3.1.3.5, 3.1.3.89), encoded by g.353.peg.2423.
- AMP + triphosphate(5-) ⇌ ADP + Diphosphate in the cytosol. adenylate kinase (Inorganic triphosphate) (EC 2.7.4.3), encoded by g.353.peg.109.
- Reduced thioredoxin + UDP → dUDP + Water + Oxidized thioredoxin in the cytosol. Ribonucleoside-Diphosphate Reductase (UDP) (EC 1.17.4.1), encoded by g.353.peg.4979 or g.353.peg.4580.
- ATP + proton + sulfate → 5-adenylyl sulfate(2-) + Diphosphate in the cytosol. Sulfate Adenylyltransferase (EC 2.7.7.4), encoded by g.353.peg.5136 or g.353.peg.5030.
- 5-adenylyl sulfate(2-) + ATP → ADP + proton + Phosphoadenosine phosphosulfate in the cytosol. Adenylyl-Sulfate Kinase (EC 2.7.1.25), encoded by 205922.3.peg.170 or 205922.3.peg.2147 or 205922.3.peg.5713 or 205922.3.peg.935.
- ATP + Thymidine → ADP + dTMP + proton in the cytosol. Thymidine Kinase (ATP:Thymidine) (EC 2.7.1.145, 2.7.1.21), no gene assigned.
- ATP + dTMP → ADP + dTDP in the cytosol. DTMP Kinase (EC 2.7.4.12, 2.7.4.13, 2.7.4.9), encoded by g.353.peg.3711.
- AMP + dTTP ⇌ ADP + dTDP in the cytosol. adenylate kinase (dTTP), encoded by 205922.3.peg.1127.
- ATP + dTDP ⇌ ADP + dTTP in the cytosol. Nucleoside-Diphosphate Kinase (ATP:dTDP) (EC 2.7.4.6), encoded by g.353.peg.3632.
- dUMP + 5,10-Methylenetetrahydrofolate → 7,8-Dihydrofolate + dTMP in the cytosol. Thymidylate Synthase (EC 2.1.1.45), encoded by g.353.peg.4451.
- ATP + UMP ⇌ ADP + UDP in the cytosol. UMP Kinase (EC 2.7.4.14, 2.7.4.22, 2.7.4.4), encoded by 205922.3.peg.1160.
- Cytidine + ITP(3-) → CMP + proton + IDP(3-) in the cytosol. ITPcytidine 5-phosphotransferase, encoded by g.353.peg.2629.
- ATP + IDP(3-) ⇌ ADP + ITP(3-) in the cytosol. Nucleoside-Diphosphate Kinase (ATP:IDP) (EC 2.7.4.6), encoded by g.353.peg.3632.